One subsystem of SRR9222212.asm1 (Gibbons-Lab/2021_microbiome_course_data), a genome-scale metabolic model of an organism or community that the file does not name: 13 reactions and 15 genes.
The model file names no subsystems; reactions are grouped by the subsystem or pathway that their identifiers have in BiGG, VMH, KEGG or MetaCyc, so a group may be only a fragment of its pathway.

1. Phosphoribosylpyrophosphate synthetase, EC 2.7.6.1
   ATP + Alpha-D-Ribose 5-phosphate <=> AMP + H+ + 5-Phospho-alpha-D-ribose 1-diphosphate  (cytosol)
   Genes: k141_254_10

2. ATP phosphoribosyltransferase, EC 2.4.2.17
   ATP + 5-Phospho-alpha-D-ribose 1-diphosphate => Diphosphate + 1-(5-Phosphoribosyl)-ATP  (cytosol)
   Genes: k141_89_13 or (k141_89_13 and k141_89_14)

3. Phosphoribosyl-ATP pyrophosphatase, EC 3.6.1.31
   H2O + 1-(5-Phosphoribosyl)-ATP => H+ + Diphosphate + 1-(5-Phosphoribosyl)-AMP  (cytosol)
   Genes: k141_89_12 or k141_89_4

4. Phosphoribosyl-AMP cyclohydrolase, EC 3.5.4.19
   H2O + 1-(5-Phosphoribosyl)-AMP => 1-(5-Phosphoribosyl)-5-[(5-phosphoribosylamino)methylideneamino]imidazole-4-carboxamide  (cytosol)
   Genes: k141_89_12 or k141_89_4

5. 1-(5-phosphoribosyl)-5-[(5-phosphoribosylamino)methylideneamino)imidazole-4-carboxamide isomerase, EC 5.3.1.16
   1-(5-Phosphoribosyl)-5-[(5-phosphoribosylamino)methylideneamino]imidazole-4-carboxamide <=> 5-[(5-phospho-1-deoxyribulos-1-ylamino)methylideneamino]-1-(5-phosphoribosyl)imidazole-4-carboxamide  (cytosol)
   Genes: k141_102_19 or k141_89_7

6. Imidazole-glycerol-3-phosphate synthase, EC 2.4.2.-, 4.1.3.-
   L-Glutamine + 5-[(5-phospho-1-deoxyribulos-1-ylamino)methylideneamino]-1-(5-phosphoribosyl)imidazole-4-carboxamide => 5-Amino-1-(5-Phospho-D-ribosyl)imidazole-4-carboxamide + D-erythro-1-(Imidazol-4-yl)glycerol 3-phosphate + L-Glutamate + H+  (cytosol)
   Genes: k141_89_6 or k141_89_8 or (k141_102_18 and k141_89_6) or (k141_89_6 and k141_89_8)

7. Imidazoleglycerol-phosphate dehydratase, EC 4.2.1.19
   D-erythro-1-(Imidazol-4-yl)glycerol 3-phosphate => H2O + 3-(Imidazol-4-yl)-2-oxopropyl phosphate  (cytosol)
   Genes: k141_89_9

8. Histidinol-phosphate transaminase, EC 2.6.1.9
   L-Glutamate + 3-(Imidazol-4-yl)-2-oxopropyl phosphate => 2-Oxoglutarate + L-Histidinol phosphate  (cytosol)
   Genes: k141_102_53 or k141_113_2 or k141_55_71 or k141_89_10 or k141_89_8 or (k141_113_2 and k141_89_8)

9. Histidinol-phosphatase, EC 3.1.3.15
   H2O + L-Histidinol phosphate => L-Histidinol + Phosphate  (cytosol)
   Genes: k141_89_9

10. Histidinol dehydrogenase, cytosol, EC 1.1.1.23
   H2O + L-Histidinol + 2 NAD+ => 3 H+ + L-Histidine + 2 NADH  (cytosol)
   Genes: k141_89_12

11. Histidinol dehydrogenase, EC 1.1.1.23
   H2O + L-Histidinol + 2 NAD+ => 3 H+ + L-Histidine + 2 NADH  (cytosol)
   Genes: k141_89_12

12. Histidinol dehydrogenase step (Histidinal forming)
   L-Histidinol + NAD+ <=> H+ + L-histidinal + NADH  (cytosol)
   Genes: k141_89_12

13. Histidinol dehydrogenase (histidine forming)
   H2O + L-histidinal + NAD+ => 2 H+ + L-Histidine + NADH  (cytosol)
   Genes: k141_89_12

Genes: k141_89_13, k141_89_14, k141_89_12, k141_89_9, k141_102_53, k141_113_2, k141_55_71, k141_89_10, k141_89_8, k141_89_6, k141_102_18, k141_89_4, k141_102_19, k141_89_7, k141_254_10

Subsystem: Histidine metabolism